Nucleotide Salvage Pathway in an organism or community that the file does not name
Subsystem of iJSPpropionicus (Fxe/biomodels), a genome-scale metabolic model of an organism or community that the file does not name. It holds 37 reactions and 15 genes.
The model file names no subsystems; reactions are grouped by the subsystem or pathway that their identifiers have in BiGG, VMH, KEGG or MetaCyc, so a group may be only a fragment of its pathway.

1. adenylate kinase, EC 2.7.4.3
   AMP C10H12N5O7P + ATP C10H12N5O13P3 ⇌ 2 ADP C10H12N5O10P2
   Genes: Ppro_0845

2. guanylate kinase (aMP:gTP), EC 2.7.4.10, 2.7.4.4
   AMP C10H12N5O7P + GTP C10H12N5O14P3 ⇌ ADP C10H12N5O10P2 + GDP C10H12N5O11P2
   Genes: Ppro_0845

3. adentylate kinase (ITP)
   AMP C10H12N5O7P + ITP C10H11N4O14P3 ⇌ ADP C10H12N5O10P2 + IDP C10H11N4O11P2
   Genes: Ppro_0845

4. adenosine kinase, EC 2.7.1.20, 2.7.1.74
   Adenosine + ATP C10H12N5O13P3 → ADP C10H12N5O10P2 + AMP C10H12N5O7P + H+
   Genes: Ppro_0845

5. ADPribose diphosphatase, EC 3.6.1.13
   ADPribose C15H21N5O14P2 + H2O → AMP C10H12N5O7P + 2 H+ + Alpha-D-Ribose 5-phosphate
   Genes: Ppro_1003

6. adenine phosphoribosyltransferase, EC 2.4.2.7, 2.4.2.8
   Adenine + 5-Phospho-alpha-D-ribose 1-diphosphate → AMP C10H12N5O7P + Diphosphate
   Genes: Ppro_2627

7. Cytosine deaminase, EC 3.5.4.1
   Cytosine + H+ + H2O → Ammonium + Uracil
   Genes: Ppro_2229

8. uracil phosphoribosyltransferase, EC 2.4.2.9
   5-Phospho-alpha-D-ribose 1-diphosphate + Uracil → Diphosphate + UMP C9H11N2O9P
   Genes: Ppro_1069 or Ppro_2440

9. hypoxanthine phosphoribosyltransferase (Hypoxanthine), EC 2.4.2.8
   Hypoxanthine + 5-Phospho-alpha-D-ribose 1-diphosphate → IMP C10H11N4O8P + Diphosphate
   Genes: Ppro_2869

10. nucleoside-diphosphate kinase (ATP:GDP), EC 2.7.4.6
   ATP C10H12N5O13P3 + GDP C10H12N5O11P2 ⇌ ADP C10H12N5O10P2 + GTP C10H12N5O14P3
   Genes: Ppro_3095

11. nucleoside-diphosphate kinase (ATP:UDP), EC 2.7.4.6
   ATP C10H12N5O13P3 + UDP C9H11N2O12P2 ⇌ ADP C10H12N5O10P2 + UTP C9H11N2O15P3
   Genes: Ppro_3095

12. Nucleoside triphosphate pyrophosphorylase (utp), EC 3.6.1.8, 3.6.1.9
   H2O + UTP C9H11N2O15P3 → H+ + Diphosphate + UMP C9H11N2O9P
   Genes: Ppro_2402

13. Nucleoside triphosphate pyrophosphorylase (gtp), EC 3.6.1.-, 3.6.1.8, 3.6.1.9
   GTP C10H12N5O14P3 + H2O → GMP C10H12N5O8P + H+ + Diphosphate
   Genes: Ppro_2402

14. guanylate kinase (GMP:ATP), EC 2.7.4.8
   ATP C10H12N5O13P3 + GMP C10H12N5O8P ⇌ ADP C10H12N5O10P2 + GDP C10H12N5O11P2
   Genes: Ppro_2328

15. Nucleoside triphosphate pyrophosphorylase (atp), EC 3.6.1.8, 3.6.1.9
   ATP C10H12N5O13P3 + H2O → AMP C10H12N5O7P + H+ + Diphosphate
   Genes: Ppro_2402

16. ribonucleoside-diphosphate reductase (ADP), EC 1.17.4.1
   ADP C10H12N5O10P2 + Reduced thioredoxin → DADP C10H12N5O9P2 + H2O + Oxidized thioredoxin
   Genes: Ppro_2411

17. deoxyadenylate kinase, EC 2.7.4.11, 2.7.4.13, 2.7.4.3
   ATP C10H12N5O13P3 + DAMP C10H12N5O6P ⇌ ADP C10H12N5O10P2 + DADP C10H12N5O9P2
   Genes: Ppro_0845

18. nucleoside-diphosphate kinase (ATP:dADP), EC 2.7.4.6
   ATP C10H12N5O13P3 + DADP C10H12N5O9P2 ⇌ ADP C10H12N5O10P2 + DATP C10H12N5O12P3
   Genes: Ppro_3095

19. Nucleoside triphosphate pyrophosphorylase (datp), EC 3.6.1.19, 3.6.1.9
   DATP C10H12N5O12P3 + H2O → DAMP C10H12N5O6P + H+ + Diphosphate
   Genes: Ppro_2402

20. ribonucleoside-diphosphate reductase (GDP), EC 1.17.4.1
   GDP C10H12N5O11P2 + Reduced thioredoxin → DGDP C10H12N5O10P2 + H2O + Oxidized thioredoxin
   Genes: Ppro_2411

21. deoxyguanylate kinase (dGMP:ATP), EC 2.7.4.12, 2.7.4.13, 2.7.4.8
   ATP C10H12N5O13P3 + DGMP C10H12N5O7P ⇌ ADP C10H12N5O10P2 + DGDP C10H12N5O10P2
   Genes: Ppro_2328

22. nucleoside-diphosphate kinase (ATP:dGDP), EC 2.7.4.6
   ATP C10H12N5O13P3 + DGDP C10H12N5O10P2 ⇌ ADP C10H12N5O10P2 + DGTP C10H12N5O13P3
   Genes: Ppro_3095

23. Nucleoside triphosphate pyrophosphorylase (dgtp), EC 3.6.1.-, 3.6.1.19, 3.6.1.9
   DGTP C10H12N5O13P3 + H2O → DGMP C10H12N5O7P + H+ + Diphosphate
   Genes: Ppro_2402

24. ribonucleoside-diphosphate reductase (UDP), EC 1.17.4.1
   Reduced thioredoxin + UDP C9H11N2O12P2 → DUDP C9H11N2O11P2 + H2O + Oxidized thioredoxin
   Genes: Ppro_2411

25. nucleoside-diphosphate kinase (ATP:dUDP), EC 2.7.4.6
   ATP C10H12N5O13P3 + DUDP C9H11N2O11P2 ⇌ ADP C10H12N5O10P2 + DUTP C9H11N2O14P3
   Genes: Ppro_3095

26. dUTP diphosphatase, EC 3.6.1.-, 3.6.1.23, 3.6.1.9
   DUTP C9H11N2O14P3 + H2O → DUMP C9H11N2O8P + H+ + Diphosphate
   Genes: Ppro_2102

27. thymidylate synthase, EC 2.1.1.45
   DUMP C9H11N2O8P + 5,10-Methylenetetrahydrofolate → 7,8-Dihydrofolate + DTMP C10H13N2O8P
   Genes: Ppro_2546

28. dTMP kinase, EC 2.7.4.12, 2.7.4.13, 2.7.4.9
   ATP C10H12N5O13P3 + DTMP C10H13N2O8P ⇌ ADP C10H12N5O10P2 + DTDP C10H13N2O11P2
   Genes: Ppro_1708

29. nucleoside-diphosphate kinase (ATP:dTDP), EC 2.7.4.6
   ATP C10H12N5O13P3 + DTDP C10H13N2O11P2 ⇌ ADP C10H12N5O10P2 + DTTP C10H13N2O14P3
   Genes: Ppro_3095

30. Nucleoside triphosphate pyrophosphorylase (dttp), EC 3.6.1.19, 3.6.1.9
   DTTP C10H13N2O14P3 + H2O → DTMP C10H13N2O8P + H+ + Diphosphate
   Genes: Ppro_2402

31. cytidylate kinase (CMP), EC 2.7.4.14, 2.7.4.25
   ATP C10H12N5O13P3 + CMP C9H12N3O8P ⇌ ADP C10H12N5O10P2 + CDP C9H12N3O11P2
   Genes: Ppro_1420

32. nucleoside-diphosphate kinase (ATP:CDP), EC 2.7.4.6
   ATP C10H12N5O13P3 + CDP C9H12N3O11P2 ⇌ ADP C10H12N5O10P2 + CTP C9H12N3O14P3
   Genes: Ppro_3095

33. Nucleoside triphosphate pyrophosphorylase (ctp), EC 3.6.1.65, 3.6.1.8, 3.6.1.9
   CTP C9H12N3O14P3 + H2O → CMP C9H12N3O8P + H+ + Diphosphate
   Genes: Ppro_2402

34. ribonucleoside-diphosphate reductase (CDP), EC 1.17.4.1
   CDP C9H12N3O11P2 + Reduced thioredoxin → DCDP C9H12N3O10P2 + H2O + Oxidized thioredoxin
   Genes: Ppro_2411

35. cytidylate kinase (dCMP), EC 2.7.4.13, 2.7.4.14, 2.7.4.25
   ATP C10H12N5O13P3 + DCMP C9H12N3O7P ⇌ ADP C10H12N5O10P2 + DCDP C9H12N3O10P2
   Genes: Ppro_1420

36. nucleoside-diphosphate kinase (ATP:dCDP), EC 2.7.4.6
   ATP C10H12N5O13P3 + DCDP C9H12N3O10P2 ⇌ ADP C10H12N5O10P2 + DCTP C9H12N3O13P3
   Genes: Ppro_3095

37. dCTP diphosphatase, EC 3.6.1.12, 3.6.1.65, 3.6.1.9
   DCTP C9H12N3O13P3 + H2O → DCMP C9H12N3O7P + H+ + Diphosphate
   Genes: Ppro_2402

Genes: Ppro_0845, Ppro_1003, Ppro_2627, Ppro_2229, Ppro_1420, Ppro_2328, Ppro_1708, Ppro_2102, Ppro_2869, Ppro_3095, Ppro_2402, Ppro_2411, Ppro_2546, Ppro_1069, Ppro_2440